Nicotinate and nicotinamide metabolism in Listeria monocytogenes serotype 1/2a str. 10-1321
Subsystem of 1196191.3 (emmamglass/PATHGENN), a genome-scale metabolic model of Listeria monocytogenes serotype 1/2a str. 10-1321. It holds 17 reactions and 23 genes.
The model file names no subsystems; reactions are grouped by the subsystem or pathway that their identifiers have in BiGG, VMH, KEGG or MetaCyc, so a group may be only a fragment of its pathway.
The model names genes by KEGG entries, such as lmo:lmo1586. These are probably homologs, not this organism's own genes.

reaction | equation | compartment | EC | gene rule | PMID
Rxnbwi-19.X | ATP + NAD ⇌ NADP + ADP + H+ | cytosol | 2.7.1.23 | lmo:lmo1586 or lmo:lmo0968 | -
NAD diphosphatase | H2O + NAD → AMP + 2 H+ + Nicotinamide ribonucleotide | cytosol | 3.6.1.22, 3.6.1.9 | acra:BSY15_422 | -
Atp:Nicotinamide-Nucleotide Adenylyltransferase, Nucleus | Nicotinamide ribonucleotide + ATP ⇌ PPi + NAD | cytosol | 2.7.7.1, 2.7.7.18 | lmn:LM5578_1630 or smf:Smon_0517 or lbw:C3V36_10360 or mul:MUL_3692 | -
ATP:N-ribosylnicotinamide 5'-phosphotransferase | N-Ribosylnicotinamide + ATP ⇌ ADP + H+ + Nicotinamide ribonucleotide | cytosol | 2.7.1.22 | smf:Smon_0517 | -
Nicotinamide ribonucleotide phosphohydrolase | H2O + Nicotinamide ribonucleotide ⇌ Phosphate + N-Ribosylnicotinamide | cytosol | 3.1.3.5 | pdh:B9T62_01610 or lmr:LMR479A_0138 or bih:BIP78_1623 or pbut:DTO10_09525 | -
N-Ribosylnicotinamide:orthophosphate ribosyltransferase | Phosphate + N-Ribosylnicotinamide ⇌ Nicotinamide + H+ + Ribose 1-phosphate | cytosol | 2.4.2.1 | lmo:lmo1953 or lmo:lmo1856 | -
Nicotinamidase | H2O + Nicotinamide ⇌ NH3 + Niacin | cytosol | 3.5.1.19, 3.5.1.4 | lmo:lmo2571 | -
Nicotinate D-ribonucleoside:orthophosphate ribosyltransferase | Nicotinate D-ribonucleoside + Phosphate ⇌ Niacin + H+ + Ribose 1-phosphate | cytosol | 2.4.2.1 | lmo:lmo1953 or lmo:lmo1856 | -
Nicotinate Phosphoribosyltransferase | PPi + Nicotinate ribonucleotide ⇌ PRPP + Niacin | cytosol | 2.4.2.11 | aaxa:NCTC10138_01451 or lmo:lmo1092 | -
Nicotinamide-D-ribonucleotide amidohydrolase | H2O + Nicotinamide ribonucleotide ⇌ NH3 + Nicotinate ribonucleotide | cytosol | 3.5.1.42 | lmn:LM5578_1538 | -
Atp:Nicotinamide-Nucleotide Adenylyltransferase, Nucleus | Nicotinate ribonucleotide + ATP → Deamido-NAD + PPi | cytosol | 2.7.7.1, 2.7.7.18 | lmn:LM5578_1630 or smf:Smon_0517 or lbw:C3V36_10360 or mul:MUL_3692 | -
Nad(+) Synthetase | ATP + NH3 + Deamido-NAD → NAD + PPi + AMP + 2 H+ | cytosol | 6.3.1.5, 6.3.5.1 | lmn:LM5578_1176 or ble:BleG1_2142 | -
Deamino-NAD+ nucleotidohydrolase | H2O + Deamido-NAD ⇌ AMP + 2 H+ + Nicotinate ribonucleotide | cytosol | 3.6.1.22, 3.6.1.9 | acra:BSY15_422 | -
Nicotinate D-ribonucleotide phosphohydrolase | H2O + Nicotinate ribonucleotide → Phosphate + Nicotinate D-ribonucleoside | cytosol | 3.1.3.5 | pdh:B9T62_01610 or lmr:LMR479A_0138 or bih:BIP78_1623 or pbut:DTO10_09525 | -
2,5-Dihydroxypyridine:Oxygen 5,6-Oxidoreductase | 2,5-Dihydroxypyridine + O2 → N-Formyl maleamic acid + H+ | cytosol | 1.13.11.9 | has:Halsa_0295 | -
L-Aspartate Oxidase | O2 + L-Aspartate → H2O2 + Iminoaspartate | cytosol | 1.4.3.16 | lmn:LM5578_2225 | -
Quinolinate Synthase | Iminoaspartate + Glycerone-phosphate → Quinolinate + 2 H2O + Phosphate + H+ | cytosol | 2.5.1.72 | lmn:LM5578_2227 or saga:M5M_19155 | -

Genes: lmn:LM5578_1630, smf:Smon_0517, lbw:C3V36_10360, mul:MUL_3692, lmn:LM5578_2227, saga:M5M_19155, lmo:lmo1953, lmo:lmo1856, lmn:LM5578_1176, ble:BleG1_2142, aaxa:NCTC10138_01451, lmo:lmo1092, pdh:B9T62_01610, lmr:LMR479A_0138, bih:BIP78_1623, pbut:DTO10_09525, lmo:lmo1586, lmo:lmo0968, lmo:lmo2571, lmn:LM5578_1538, acra:BSY15_422, has:Halsa_0295, lmn:LM5578_2225